Model Exported from COBRA Toolbox (hongzhonglu/yeast_GEM_multi_omics_analysis): Purine metabolism
Organism: Saccharomyces cerevisiae S288C
72 reactions and 43 genes.

1. 3',5'-cyclic-nucleotide phosphodiesterase
   3',5'-cyclic dAMP + H2O -> dAMP + H+  (cytoplasm)
   Genes: PDE2 [YOR360C]

2. 5'-nucleotidase (dAMP)
   dAMP + H2O -> 2'-deoxyadenosine + phosphate  (cytoplasm)
   Genes: YGK1 [YGL101W] or YBR242W

3. deoxyadenylate kinase
   ATP + dAMP <-> ADP + dADP  (cytoplasm)
   Genes: FAP7 [YDL166C]

4. guanylate kinase (GMP:dATP)
   dATP + GMP <-> dADP + GDP  (cytoplasm)
   Genes: GUK1 [YDR454C]

5. dADP deamination
   dADP + H+ + H2O -> ammonium + dIDP  (cytoplasm)

6. 3',5'-cyclic-nucleotide phosphodiesterase
   3',5'-cyclic IMP + H2O -> H+ + IMP  (cytoplasm)
   Genes: PDE2 [YOR360C]

7. 5'-nucleotidase (IMP)
   H2O + IMP -> inosine + phosphate  (cytoplasm)
   Genes: ISN1 [YOR155C]

8. insosine kinase
   ATP + inosine -> ADP + H+ + IMP  (cytoplasm)

9. adenylosuccinate synthase
   GTP + IMP + L-aspartate -> adenylo-succinate + GDP + 2 H+ + phosphate  (cytoplasm)
   Genes: ADE12 [YNL220W]

10. adenylosuccinate lyase
   adenylo-succinate <-> AMP + fumarate  (cytoplasm)
   Genes: ADE13 [YLR359W]

11. IMP dehydrogenase
   H2O + IMP + NAD -> H+ + NADH + xanthosine-5-phosphate  (cytoplasm)
   Genes: IMD2 [YHR216W] or IMD3 [YLR432W] or IMD4 [YML056C]

12. GMP synthase
   ATP + H2O + L-glutamine + xanthosine-5-phosphate -> AMP + diphosphate + GMP + 2 H+ + L-glutamate  (cytoplasm)
   Genes: GUA1 [YMR217W]

13. guanylate kinase
   ATP + GMP -> ADP + GDP  (cytoplasm)
   Genes: GUK1 [YDR454C]

14. 5'-nucleotidase (XMP)
   H2O + xanthosine-5-phosphate -> phosphate + xanthosine  (cytoplasm)

15. inosine monophosphate cyclohydrolase
   phosphoribosyl-formamido-carboxamide <-> H2O + IMP  (cytoplasm)
   Genes: ADE16 [YLR028C] or ADE17 [YMR120C]

16. 3',5'-cyclic-nucleotide phosphodiesterase
   3',5'-cyclic CMP + H2O -> CMP + H+  (cytoplasm)
   Genes: PDE2 [YOR360C]

17. adenylate cyclase
   ATP -> 3',5'-cyclic AMP + diphosphate  (cytoplasm)
   Genes: CYR1 [YJL005W]

18. 3',5'-cyclic-nucleotide phosphodiesterase
   3',5'-cyclic AMP + H2O -> AMP + H+  (cytoplasm)
   Genes: PDE1 [YGL248W] or PDE2 [YOR360C]

19. adenylate kinase
   AMP + ATP -> 2 ADP  (cytoplasm)
   Genes: FAP7 [YDL166C] or ADK1 [YDR226W]

20. adenylate kinase
   AMP + ATP -> 2 ADP  (cytoplasm)
   Genes: ADK2 [YER170W]

21. adenylate kinase (GTP)
   AMP + GTP <-> ADP + GDP  (cytoplasm)
   Genes: ADK2 [YER170W]

22. ATP adenylyltransferase
   ADP + GTP + H+ -> P1-(5'-adenosyl),P4-(5'-guanosyl) tetraphosphate + phosphate  (cytoplasm)
   Genes: APA1 [YCL050C]

23. ATP adenylyltransferase
   GDP + GTP + H+ -> P(1),P(4)-bis(5'-guanosyl) tetraphosphate + phosphate  (cytoplasm)
   Genes: APA1 [YCL050C]

24. nucleoside diphosphatase
   ADP + H2O -> AMP + H+ + phosphate  (cytoplasm)
   Genes: YND1 [YER005W]

25. nucleoside diphosphatase
   GDP + H2O -> GMP + H+ + phosphate  (cytoplasm)
   Genes: YND1 [YER005W]

26. nucleoside diphosphate kinase
   ATP + GDP -> ADP + GTP  (cytoplasm)
   Genes: YNK1 [YKL067W]

27. nucleoside triphosphatase
   GTP + H2O -> GDP + H+ + phosphate  (cytoplasm)
   Genes: FUN12 [YAL035W] or DNM1 [YLL001W] or YND1 [YER005W]

28. nucleoside-diphosphatase (GDP), Golgi
   GDP + H2O -> GMP + H+ + phosphate  (cytoplasm)
   Genes: GDA1 [YEL042W]

29. phosphoribosylpyrophosphate amidotransferase
   H2O + L-glutamine + PRPP -> 5-phosphoribosylamine + diphosphate + L-glutamate  (cytoplasm)
   Genes: ADE4 [YMR300C]

30. phosphoribosylglycinamidine synthetase
   5-phosphoribosylamine + ATP + L-glycine -> 5-phospho-ribosyl-glycineamide + ADP + H+ + phosphate  (cytoplasm)
   Genes: ADE57 [YGL234W]

31. glycinamide ribotide transformylase
   10-formyl-THF + 5-phospho-ribosyl-glycineamide -> 5'-phosphoribosyl-N-formylglycineamide + H+ + THF  (cytoplasm)
   Genes: ADE8 [YDR408C]

32. 5'-phosphoribosylformyl glycinamidine synthetase
   5'-phosphoribosyl-N-formylglycineamide + ATP + H2O + L-glutamine -> 5'-phosphoribosyl-N-formylglycineamidine + ADP + H+ + L-glutamate + phosphate  (cytoplasm)
   Genes: ADE6 [YGR061C]

33. phopshoribosylaminoimidazole synthetase
   5'-phosphoribosyl-N-formylglycineamidine + ATP -> 5'-phosphoribosyl-5-aminoimidazole + ADP + H+ + phosphate  (cytoplasm)
   Genes: ADE57 [YGL234W]
   Note: MetaNetX ID curated (PR #220) | alternative MetaNetX ID MNXR108734 (PR #220) | model.S(601,678) curated (PR #222)

34. phosphoribosylaminoimidazole-carboxylase
   5'-phosphoribosyl-5-aminoimidazole + CO2 -> H+ + phosphoribosyl-carboxy-aminoimidazole  (cytoplasm)
   Genes: ADE2 [YOR128C]
   Note: alternative MetaNetX ID MNXR136160 (PR #220) | KEGG ID curated (PR #220) | alternative KEGG ID "R07404, R7405" (PR #220) | model.S(288,700) curated (PR #222) | model.S(324,700) curated (PR #222) | model.S(610,700) curated (PR #222) | model.S(1035,700) curated (PR #222)

35. phosphoribosyl amino imidazolesuccinocarbozamide synthetase
   ATP + L-aspartate + phosphoribosyl-carboxy-aminoimidazole -> 5'-phosphoribosyl-4-(N-succinocarboxamide)-5-aminoimidazole + ADP + 2 H+ + phosphate  (cytoplasm)
   Genes: ADE1 [YAR015W]
   Note: model.S(601,697) curated (PR #222)

36. adenylosuccinate lyase (AICAR)
   5'-phosphoribosyl-4-(N-succinocarboxamide)-5-aminoimidazole -> AICAR + fumarate  (cytoplasm)
   Genes: ADE13 [YLR359W]

37. phosphoribosylaminoimidazolecarboxamide formyltransferase
   10-formyl-THF + AICAR <-> phosphoribosyl-formamido-carboxamide + THF  (cytoplasm)
   Genes: ADE16 [YLR028C] or ADE17 [YMR120C]

38. ribonucleoside-triphosphate reductase (ATP)
   ATP + H+ + TRX1 -> dATP + H2O + TRX1 disulphide  (cytoplasm)
   Genes: TRX2 [YGR209C]
   Note: alternative MetaNetX ID MNXR137376 (PR #220) | model.S(601,741) curated (PR #222)

39. dATP deamination
   dATP + H+ + H2O -> ammonium + dITP  (cytoplasm)

40. Inosine triphosphate pyrophosphatase (ITPase) (Inosine triphosphatase) (EC 3.6.1.9) (Hydroxylaminopurine sensitivity protein 1) (Non-canonical purine NTP pyrophosphatase) (Non-standard purine NTP pyrophosphatase) (Nucleoside-triphosphate diphosphatase) (Nucleoside-triphosphate pyrophosphatase) (NTPase)
   dATP + H2O -> dAMP + diphosphate + H+  (cytoplasm)
   Genes: HAM1 [YJR069C]
   Note: added after new annotation (PR #142)

41. Endopolyphosphatase (EC 3.6.1.10) (Deoxyadenosine triphosphate phosphohydrolase) (dATP phosphohydrolase) (EC 3.6.1.-) (Exopolyphosphatase) (EC 3.6.1.11) (Phosphate metabolism protein 5)
   dATP + H2O -> dADP + H+ + phosphate  (cytoplasm)
   Genes: PPN1 [YDR452W]
   Note: added after new annotation (PR #142)

42. ribonucleoside-triphosphate reductase (GTP)
   GTP + H+ + TRX1 -> dGTP + H2O + TRX1 disulphide  (cytoplasm)
   Genes: TRX2 [YGR209C]
   Note: alternative MetaNetX ID MNXR137377 (PR #220) | model.S(601,743) curated (PR #222)

43. nucleoside-triphosphatase (dGTP)
   dGTP + H2O -> dGDP + H+ + phosphate  (cytoplasm)

44. deoxyguanylate kinase (dGMP:ATP)
   ATP + dGMP <-> ADP + dGDP  (cytoplasm)
   Genes: GUK1 [YDR454C]

45. nucleoside-diphosphatase (dGDP)
   dGDP + H2O -> dGMP + H+ + phosphate  (cytoplasm)

46. 5'-nucleotidase (dGMP)
   dGMP + H2O -> 2'-deoxyguanosine + phosphate  (cytoplasm)
   Genes: YGK1 [YGL101W] or YBR242W

47. 2'-Deoxyguanosine 5'-triphosphate diphosphohydrolase
   dGTP + H2O -> dGMP + diphosphate + H+  (cytoplasm)
   Genes: HAM1 [YJR069C]
   Note: added after new annotation (PR #142)

48. ribonucleotide reductase
   ADP + H+ + TRX1 -> dADP + H2O + TRX1 disulphide  (cytoplasm)
   Genes: RNR1 [YER070W] or RNR4 [YGR180C] or RNR3 [YIL066C] or RNR2 [YJL026W]
   Note: alternative MetaNetX ID MNXR137337 (PR #220) | model.S(601,745) curated (PR #222)

49. ribonucleotide reductase
   ADP + H+ + TRX1 -> dADP + H2O + TRX1 disulphide  (cytoplasm)
   Genes: RNR1 [YER070W] or RNR4 [YGR180C] or RNR3 [YIL066C] or RNR2 [YJL026W]
   Note: alternative MetaNetX ID MNXR137337 (PR #220) | model.S(607,746) curated (PR #222)

50. ribonucleotide reductase
   GDP + H+ + TRX1 -> dGDP + H2O + TRX1 disulphide  (cytoplasm)
   Genes: RNR1 [YER070W] or RNR4 [YGR180C] or RNR3 [YIL066C] or RNR2 [YJL026W]
   Note: alternative MetaNetX ID MNXR137338 (PR #220) | model.S(601,749) curated (PR #222)

51. ribonucleotide reductase
   GDP + H+ + TRX1 -> dGDP + H2O + TRX1 disulphide  (cytoplasm)
   Genes: RNR1 [YER070W] or RNR4 [YGR180C] or RNR3 [YIL066C] or RNR2 [YJL026W]
   Note: alternative MetaNetX ID MNXR137338 (PR #220) | model.S(607,750) curated (PR #222)

52. 5'-nucleotidase (AMP)
   AMP + H2O -> adenosine + phosphate  (cytoplasm)

53. adenosine kinase
   adenosine + ATP -> ADP + AMP + H+  (cytoplasm)
   Genes: ADO1 [YJR105W]

54. adenosine phosphorylase
   adenosine + phosphate <-> adenine + alpha-D-ribose 1-phosphate(2-)  (cytoplasm)
   Genes: PNP1 [YLR209C]
   Note: New rxns from databases curation (PR #304)

55. adenine phosphoribosyltransferase
   adenine + PRPP -> AMP + diphosphate  (cytoplasm)
   Genes: APT2 [YDR441C] or APT1 [YML022W]

56. ATP deamination
   ATP + H+ + H2O -> ammonium + ITP  (cytoplasm)

57. nucleoside triphosphatase
   H2O + ITP -> H+ + IDP + phosphate  (cytoplasm)
   Genes: YND1 [YER005W]

58. nucleoside diphosphatase
   H2O + IDP -> H+ + IMP + phosphate  (cytoplasm)
   Genes: YND1 [YER005W]

59. ADP deamination
   ADP + H+ + H2O -> ammonium + IDP  (cytoplasm)

60. ADP-ribose pyrophosphatase (EC 3.6.1.13) (ADP-ribose diphosphatase) (ADP-ribose phosphohydrolase) (Adenosine diphosphoribose pyrophosphatase) (ADPR-PPase)
   H2O + ADP-ribose <-> AMP + 2 H+ + D-ribofuranose 5-phosphate  (cytoplasm)
   Genes: YSA1 [YBR111C]
   Note: added after new annotation (PR #142)

61. nucleoside-triphosphate diphosphohydrolase
   H2O + ribonucleoside 5'-triphosphate -> diphosphate + H+ + ribonucleoside 5'-phosphate  (cytoplasm)
   Genes: HAM1 [YJR069C]
   Note: added after new annotation (PR #142)

62. dTTP diphosphohydrolase
   dTTP + H2O -> diphosphate + dTMP + H+  (cytoplasm)
   Genes: HAM1 [YJR069C]
   Note: added after new annotation (PR #142)

63. Inosine triphosphate pyrophosphatase (ITPase) (Inosine triphosphatase) (EC 3.6.1.9) (Hydroxylaminopurine sensitivity protein 1) (Non-canonical purine NTP pyrophosphatase) (Non-standard purine NTP pyrophosphatase) (Nucleoside-triphosphate diphosphatase) (Nucleoside-triphosphate pyrophosphatase) (NTPase)
   H2O + 2'-deoxyribonucleoside 5'-triphosphate <-> diphosphate + H+ + 2'-deoxyribonucleoside 5'-phosphate  (cytoplasm)
   Genes: HAM1 [YJR069C]
   Note: added after new annotation (PR #142)

64. Polyphosphate phosphohydrolase
   H2O + polyphosphate <-> H+ + 2 phosphate  (cytoplasm)
   Genes: PPX1 [YHR201C] or PPN1 [YDR452W]
   Note: added after new annotation (PR #142)

65. alkaline phosphatase
   H2O + guanosine 2'-monophosphate -> guanosine + phosphate  (cytoplasm)

66. guanosine kinase
   ATP + guanosine -> ADP + GMP + H+  (cytoplasm)

67. Guanosine 3'-phosphate phosphohydrolase
   H2O + 3'-GMP -> guanosine + phosphate  (cytoplasm)

68. adenosine 3'-phosphate phosphohydrolase
   H2O + 3'-AMP -> adenosine + phosphate  (cytoplasm)

69. Triphosphate phosphohydrolase
   H2O + triphosphate -> diphosphate + phosphate  (cytoplasm)
   Genes: PPX1 [YHR201C] or PPN1 [YDR452W]

70. alkaline phosphatase
   adenosine 2'-phosphate + H2O -> adenosine + phosphate  (cytoplasm)

71. guanylate cyclase
   GTP -> 3',5'-cyclic GMP + diphosphate  (cytoplasm)
   Genes: CYR1 [YJL005W]
   Note: New rxns from databases curation (PR #304)

72. 3',5'-cyclic-nucleotide phosphodiesterase
   3',5'-cyclic GMP + H2O -> GMP + H+  (cytoplasm)
   Genes: PDE2 [YOR360C]